AGORA2 Escherichia coli P0299438 5: Pyrimidine synthesis
Organism: Escherichia coli P0299438 5
23 reactions and 17 genes.

1. Carbamoyl-Phosphate Synthase (Glutamine-Hydrolysing) (CBPS), EC 6.3.5.5
   2 ATP + L-glutamine + H2O + Bicarbonate → 2 ADP + Carbamoyl phosphate + L-glutamate + 2 H+ + phosphate  (cytosol)
   Genes: 1116040.3.27_4.peg or 1116040.3.28_1.peg

2. aspartate carbamoyltransferase (ASPCT), EC 2.1.3.2
   L-aspartate + Carbamoyl phosphate → N-Carbamoyl-L-aspartate + H+ + phosphate  (cytosol)
   Genes: 1116040.3.4537_5.peg

3. Dihydroorotase (DHORTS), EC 3.5.2.3
   (S)-dihydroorotate + H2O ⇌ N-Carbamoyl-L-aspartate + H+  (cytosol)
   Genes: 1116040.3.1158_6.peg

4. CTP Synthase (Glutamine) (CTPS2), EC 6.3.4.2
   ATP + L-glutamine + H2O + UTP → ADP + CTP + L-glutamate + 2 H+ + phosphate  (cytosol)
   Genes: 1116040.3.2974_19.peg

5. dihydoorotic acid dehydrogenase (quinone8) (DHORD2), EC 1.3.5.2
   (S)-dihydroorotate + Ubiquinone-8 → Orotate + Ubiquinol-8  (cytosol)
   Genes: 1116040.3.1029_7.peg

6. Orotidine-5-phosphate pyrophosphate phosphoribosyltransferase (OROTPT), EC 2.4.2.10
   Orotate + 5-Phospho-alpha-D-ribose 1-diphosphate → Orotidine 5-phosphate + Diphosphate  (cytosol)
   Genes: 1116040.3.4017_13.peg

7. Orotidine-5-Phosphate Decarboxylase (OMPDC), EC 4.1.1.23
   H+ + Orotidine 5-phosphate → CO2 + UMP  (cytosol)
   Genes: 1116040.3.1436_14.peg

8. dihydroorotic acid (menaquinone-8) (DHORD5), EC 1.3.5.2
   (S)-dihydroorotate + Menaquinone 8 → Menaquinol 8 + Orotate  (cytosol)
   Genes: 1116040.3.1029_7.peg

9. Uridine Kinase (ATP:Uridine) (URIK1), EC 2.7.1.213, 2.7.1.48
   ATP + Uridine → ADP + H+ + UMP  (cytosol)
   Genes: ECP02994385_RS11345

10. cytidine kinase (dCTP:Cytidine) (URIK10), EC 2.7.1.48
   Cytidine + dCTP → CMP + dCDP + H+  (cytosol)
   Genes: ECP02994385_RS11345

11. cytidine kinase (dUTP:Cytidine) (URIK11), EC 2.7.1.48
   Cytidine + dUTP → CMP + dUDP + H+  (cytosol)
   Genes: ECP02994385_RS11345

12. cytidine kinase (dATP:Cytidine) (URIK12), EC 2.7.1.48
   Cytidine + dATP → CMP + dADP + H+  (cytosol)
   Genes: ECP02994385_RS11345

13. cytidine kinase (dGTP:Cytidine) (URIK13), EC 2.7.1.48
   Cytidine + dGTP → CMP + dGDP + H+  (cytosol)
   Genes: ECP02994385_RS11345

14. cytidine kinase (dTTP:Cytidine) (URIK14), EC 2.7.1.48
   Cytidine + dTTP → CMP + dTDP + H+  (cytosol)
   Genes: ECP02994385_RS11345

15. uridine kinase (GTP:Uridine) (URIK2), EC 2.7.1.48
   GTP + Uridine → GDP + H+ + UMP  (cytosol)
   Genes: ECP02994385_RS11345

16. uridine kinase (ITP:Uridine) (URIK3), EC 2.7.1.48
   ITP(3-) + Uridine → H+ + IDP(3-) + UMP  (cytosol)
   Genes: ECP02994385_RS11345

17. uridine kinase (UTP:Uridine) (URIK4), EC 2.7.1.48
   Uridine + UTP → H+ + UDP + UMP  (cytosol)
   Genes: ECP02994385_RS11345

18. uridine kinase (dCTP:Uridine) (URIK5), EC 2.7.1.48
   dCTP + Uridine → dCDP + H+ + UMP  (cytosol)
   Genes: ECP02994385_RS11345

19. uridine kinase (dUTP:Uridine) (URIK6), EC 2.7.1.48
   dUTP + Uridine → dUDP + H+ + UMP  (cytosol)
   Genes: ECP02994385_RS11345

20. uridine kinase (dATP:Uridine) (URIK7), EC 2.7.1.48
   dATP + Uridine → dADP + H+ + UMP  (cytosol)
   Genes: ECP02994385_RS11345

21. uridine kinase (dGTP:Uridine) (URIK8), EC 2.7.1.48
   dGTP + Uridine → dGDP + H+ + UMP  (cytosol)
   Genes: ECP02994385_RS11345

22. uridine kinase (dTTP:Uridine) (URIK9), EC 2.7.1.48
   dTTP + Uridine → dTDP + H+ + UMP  (cytosol)
   Genes: ECP02994385_RS11345

23. yUMP synthetase (YUMPS), EC 4.2.1.70
   alpha-D-Ribose 5-phosphate + uracil ⇌ H2O + Pseudouridine 5-phosphate  (cytosol)
   Genes: (ECP02994385_RS18055 and ECP02994385_RS12835) or (ECP02994385_RS06650 and ECP02994385_RS06150 and ECP02994385_RS00280 and ECP02994385_RS12205 and ECP02994385_RS07375 and ECP02994385_RS14415)

Genes: 1116040.3.4537_5.peg, 1116040.3.27_4.peg, 1116040.3.28_1.peg, 1116040.3.2974_19.peg, 1116040.3.1029_7.peg, 1116040.3.1158_6.peg, 1116040.3.1436_14.peg, 1116040.3.4017_13.peg, ECP02994385_RS11345, ECP02994385_RS18055, ECP02994385_RS12835, ECP02994385_RS06650, ECP02994385_RS06150, ECP02994385_RS00280, ECP02994385_RS12205, ECP02994385_RS07375, ECP02994385_RS14415